Cardiolipin Biosynthesis CL(18:4(6Z,9Z,12Z,15Z)/16:0/18:0/22:5(7Z,10Z,13Z,16Z,19Z)) (SMP0219100)

Organism: Homo sapiens
Category: Metabolite Pathway / Metabolic

Summary:
Cardiolipin (CL) is an important component of the inner mitochondrial membrane where it constitutes about 20% of the total lipid composition. It is essential for the optimal function of numerous enzymes that are involved in mitochondrial energy metabolism (Wikipedia). Cardiolipin biosynthesis occurs mainly in the mitochondria, but there also exists an alternative synthesis route for CDP-diacylglycerol that takes place in the endoplasmic reticulum. This second route may supplement this pathway. All membrane-localized enzymes are coloured dark green in the image. First, dihydroxyacetone phosphate (or glycerone phosphate) from glycolysis is used by the cytosolic enzyme glycerol-3-phosphate dehydrogenase [NAD(+)] to synthesize sn-glycerol 3-phosphate. Second, the mitochondrial outer membrane enzyme glycerol-3-phosphate acyltransferase esterifies an acyl-group to the sn-1 position of sn-glycerol 3-phosphate to form 1-acyl-sn-glycerol 3-phosphate (lysophosphatidic acid or LPA). Third, the enzyme 1-acyl-sn-glycerol-3-phosphate acyltransferase converts LPA into phosphatidic acid (PA or 1,2-diacyl-sn-glycerol 3-phosphate) by esterifying an acyl-group to the sn-2 position of the glycerol backbone. PA is then transferred to the inner mitochondrial membrane to continue cardiolipin synthesis. Fourth, magnesium-dependent phosphatidate cytidylyltransferase catalyzes the conversion of PA into CDP-diacylglycerol. Fifth, CDP-diacylglycerol--glycerol-3-phosphate 3-phosphatidyltransferase synthesizes phosphatidylglycerophosphate (PGP). Sixth, phosphatidylglycerophosphatase and protein-tyrosine phosphatase dephosphorylates PGP to form phosphatidylglycerol (PG). Last, cardiolipin synthase catalyzes the synthesis of cardiolipin by transferring a phosphatidyl group from a second CDP-diacylglycerol to PG. It requires a divalent metal cation cofactor.

Reactions among these elements:
1. Dihydroxyacetone phosphate + NADH => Glycerol 3-phosphate + NAD; catalysed by Glycerol-3-phosphate dehydrogenase [NAD(+)], cytoplasmic (GPD1)
2. Stearidonoyl-CoA + Glycerol 3-phosphate => Coenzyme A + LysoPA(18:4(6Z,9Z,12Z,15Z)/0:0); catalysed by Glycerol-3-phosphate acyltransferase (GPAM)

Proteins:
Glycerol-3-phosphate dehydrogenase [NAD(+)], cytoplasmic (GPD1, P21695); 1-Acyl-sn-glycerol-3-phosphate acyltransferase epsilon (AGPAT5, Q9NUQ2); Phosphatidate cytidylyltransferase 2 (CDS2, O95674); CDP-diacylglycerol--glycerol-3-phosphate 3-phosphatidyltransferase, mitochondrial (PGS1, Q32NB8); Phosphatidylglycerophosphatase and protein-tyrosine phosphatase 1 (PTPMT1, Q8WUK0); Cardiolipin synthase (CRLS1, Q9UJA2); Glycerol-3-phosphate acyltransferase

Genes in the diagram:
GPAM

Metabolites:
CDP-DG(18:0/22:5(7Z,10Z,13Z,16Z,19Z)); Coenzyme A; Cytidine monophosphate; Cytidine triphosphate; Dihydroxyacetone phosphate; Glycerol 3-phosphate; Hydrogen Ion; LysoPA(18:4(6Z,9Z,12Z,15Z)/0:0); NAD; NADH; PA(18:4(6Z,9Z,12Z,15Z)/16:0); PG(16:0/16:0); Phosphate; Pyrophosphate; Stearidonoyl-CoA; Water

References:
PMID 16678169, PMID 21173190, PMID 22409430, PMID 18238778, PMID 24549054, PMID 7772607, PMID 14702039, PMID 17974005